1263757.3 (emmamglass/PATHGENN): Reactions with no subsystem
Organism: Mycoplasmoides pneumoniae 54524
63 reactions and 20 genes.
Gene identifiers with a prefix, such as alus:STSP2_01044, appear to be sequence matches in KEGG and can belong to other species.

- Adenylylselenate + ATP ⇌ 3'-Phosphoadenylylselenate + ADP + H+ in the cytosol. ATP:adenylylsulfate 3'-phosphotransferase (EC 2.7.1.25), encoded by alus:STSP2_01044 or bsym:CIT39_26695 or noa:BKM31_10935 or ppse:BN5_3491.
- NADH + H+ + Oxidized glutathione ⇌ NAD + 2 GSH in the cytosol. glutathione-disulfide reductase (EC 1.8.1.7), encoded by cat:CA2559_02575.
- Monocarboxylic acid amide + H2O ⇌ Carboxylic acid + NH3 in the cytosol. Monocarboxylic acid amide amidohydrolase (EC 3.5.1.4), encoded by lagg:B0E33_10030.
- dTDPglucose ⇌ dTDP-galactose in the cytosol. dTDPglucose 4-epimerase (EC 5.1.3.2), encoded by mpn:MPN257.
- H2O + Adenosine 3-5-bisphosphate → Phosphate + AMP in the cytosol. 3'(2'),5'-BISPHOSPHATE-NUCLEOTIDASE-RXN (EC 3.1.3.7), encoded by mpn:MPN140 or mpn:MPN549 or dat:HRM2_10850.
- tRNA uridine + C15812 + ATP ⇌ tRNA containing s2U + C15811 + PPi + AMP in the cytosol. [enzyme]-S-sulfanylcysteine:tRNA-uridine sulfurtransferase(ATP-hydrolysing) (EC 2.8.1.4), encoded by mpn:MPN422.
- D-Glucuronyl-N-acetyl-1,3-beta-D-galactosaminylproteoglycan + UDP-N-acetyl-D-galactosamine ⇌ N-Acetyl-beta-D-galactosaminyl-1,4-beta-D-glucuronyl-N-acetyl-1,3- beta-D-galactosaminylproteoglycan + UDP in the cytosol. Udp-N-Acetyl-D-Galactosamine:D-Glucuronyl-N-Acetyl-1,3-Beta-D-Galactosaminylproteoglycan Beta-1,4-N-Acetylgalactosaminyltransferase (EC 2.4.1.175), encoded by pmu:PM0775.
- N-Acetyl-beta-D-galactosaminyl-(1->4)-beta-D- glucuronosylproteoglycan + UDPglucuronate ⇌ beta-D-Glucuronosyl-(1->3)-N-acetyl-beta-D-galactosaminyl-(1->4)- beta-D-glucuronosylproteoglycan + UDP in the cytosol. Alpha-D-Glucuronate:N-Acetyl-Beta-D-Galactosaminyl-(1->4)-Beta-D-Glucuronosyl-Proteoglycan 3-Beta-Glucuronosyltransferase (EC 2.4.1.226), encoded by pmu:PM0775.
- UDP-L-arabinofuranose ⇌ UDP-L-arabinose in the cytosol. Os03g0599800 protein (EC 5.4.99.30), encoded by mpn:MPN278.
- Selenomethionine + H2O + ATP ⇌ Se-Adenosylselenomethionine + Phosphate + PPi + H+ in the cytosol. Atp:L-Selenomethione S-Adenosyltransferase (EC 2.5.1.6), encoded by mpn:MPN060.
- NAD + Dihydrolipoamide ⇌ NADH + H+ + Lipoamide in the cytosol. Dihydrolipoamide Dehydrogenase (EC 1.8.1.4), encoded by mpn:MPN390.
- Lipoamide + Pyruvate + H+ → CO2 + S-Acetyldihydrolipoamide in the cytosol. PYRUVATEDECARB-RXN (EC 1.2.4.1), encoded by mpn:MPN392 or mpn:MPN393.
- Vitamin K + NADH + H+ ⇌ Reduced Vitamin K + NAD in the cytosol. NADH:(quinone-acceptor) oxidoreductase (EC 1.6.5.2), encoded by smd:Smed_3499.
- Purine + Ribose 1-phosphate → Nebularine + Phosphate in the cytosol. Purine-Nucleoside:Phosphate Ribosyltransferase (EC 2.4.2.1), encoded by mpn:MPN062.
- Palmitoyl-CoA + H+ + Glycerol-3-phosphate ⇌ 1-hexadecanoyl-sn-glycerol 3-phosphate + CoA in the cytosol. Glycerol-3-Phosphate: Acyl-Coa Acyltransferase (16:0) (EC 2.3.1.15), no gene assigned.
- Palmitoyl-CoA + 1-hexadecanoyl-sn-glycerol 3-phosphate ⇌ CoA + 1,2-dihexadecanoyl-sn-glycerol 3-phosphate in the cytosol. palmitoyl-1-acylglycerol-3-phosphate O-acyltransferase (EC 2.3.1.51), no gene assigned.
- CDP-1,2-dihexadecanoylglycerol + H2O ⇌ 1,2-dihexadecanoyl-sn-glycerol 3-phosphate + CMP + H+ in the cytosol. CDP-Diacylglycerol pyrophostatase (n-C16:0) (EC 3.6.1.26), no gene assigned.
- ATP + 1,2-Diacyl-sn-glycerol dihexadecanoyl ⇌ ADP + 1,2-dihexadecanoyl-sn-glycerol 3-phosphate in the cytosol. diacylglycerol kinase (n-C16:0) (EC 2.7.1.107), no gene assigned.
- O2 + ABEE + 2 H+ + NADH-P-OR-NOP ⇌ p-Aminophenol + H2O + CO2 + NAD(P)+ in the cytosol. 4-Aminobenzoate Hydroxylase (EC 1.14.13.27), no gene assigned.
- 2 O2 + 2 NO + NADH-P-OR-NOP ⇌ H+ + 2 Nitrate + NAD(P)+ in the cytosol. Nitric Oxide,Nad(P)H:Oxygen Oxidoreductase (EC 1.14.12.17), no gene assigned.
- 2-Aceto-2-hydroxybutanoate + NADPH + H+ ⇌ 3MOP + H2O + NADP in the cytosol. Lumped Isoleucine Synthesis (EC 1.1.1.86, 4.2.1.9), no gene assigned.
- L-Phenylalanine + 3MOP ⇌ Phenylpyruvate + L-Isoleucine in the cytosol. Aminotransferase, no gene assigned.
- 0.5 L-Alanine + 0.5 L-Asparagine + 0.5 L-Isoleucine + 0.5 L-Lysine + 0.5 L-Threonine + 0.05 L-Tryptophan + 0.25 L-Arginine + 0.5 L-Aspartate + 0.05 L-Cysteine + 0.25 L-Glutamine + 0.5 L-Glutamate + 0.5 Glycine + 0.05 L-Histidine + 0.5 L-Leucine + 0.25 L-Methionine + 0.5 L-Phenylalanine + 0.25 L-Proline + 0.5 L-Serine + 0.25 L-Tyrosine + 0.5 L-Valine + H2O + 20 ATP → Protein biosynthesis + 20 ADP + 20 Phosphate in the cytosol. Protein biosynthesis, no gene assigned.
- 0.4 Protein biosynthesis + 0.15 RNA transcription + 0.05 DNA replication + 0.05 Lipid + 0.2 Cofactor Pool + 20 H2O + 20 ATP → Biomass + 20 ADP + 20 Phosphate in the cytosol. Biomass Reaction, no gene assigned.
- 1,2-Diacyl-sn-glycerol dihexadecanoyl + UDP-glucose ⇌ Monoglucosyl-1,2 dipalmitoylglycerol + UDP in the cytosol. palmitoyl-UDP-glucosyltransferase (monoglucosyl), no gene assigned.
- 0.005 Phosphatidylglycerophosphate ditetradecanoyl + 0.005 Phosphatidylglycerophosphate dihexadecanoyl + 0.005 Phosphatidylglycerol dioctadecanoyl + 0.005 Diglucosyl-1,2 dipalmitoylglycerol + 0.005 Diglucosyl-1,2 dimyristoylglycerol + 0.005 Monoglucosyl-1,2 dimyristoylglycerol + 0.005 Monoglucosyl-1,2 dipalmitoylglycerol → Lipid in the cytosol. Lipid composition, no gene assigned.
- UDP-glucose + Monoglucosyl-1,2 dipalmitoylglycerol ⇌ UDP + Diglucosyl-1,2 dipalmitoylglycerol in the cytosol. palmitoyl-UDP-glucosyltransferase (diglucosyl), no gene assigned.
- CDP-1,2-ditetradecanoylglycerol + H2O ⇌ 1,2-ditetradecanoyl-sn-glycerol 3-phosphate + CMP + H+ in the cytosol. CDP-Diacylglycerol pyrophostatase (n-C14:0) (EC 3.6.1.26), no gene assigned.
- Myristoyl-CoA + 1-tetradecanoyl-sn-glycerol 3-phosphate + H+ ⇌ CoA + 1,2-ditetradecanoyl-sn-glycerol 3-phosphate in the cytosol. myristoyl-1-acylglycerol-3-phosphate O-acyltransferase (EC 2.3.1.51), no gene assigned.
- ATP + 1,2-Diacyl-sn-glycerol ditetradecanoyl ⇌ ADP + 1,2-ditetradecanoyl-sn-glycerol 3-phosphate in the cytosol. diacylglycerol kinase (n-C14:0) (EC 2.7.1.107), no gene assigned.
- Glycerol-3-phosphate + CDP-1,2-dihexadecanoylglycerol ⇌ CMP + Phosphatidylglycerophosphate dihexadecanoyl in the cytosol. Phosphatidylglycerol synthase (n-C16:0) (EC 2.7.8.5), no gene assigned.
- Glycerol-3-phosphate + Myristoyl-CoA ⇌ CoA + 1-tetradecanoyl-sn-glycerol 3-phosphate in the cytosol. myristoyl-glycerol-3-phosphate O-acyltransferase (EC 2.3.1.15), no gene assigned.
- 3 Reduced-flavodoxins + 4 O2 + 2 L-Arginine + 4 H+ ⇌ 3 Oxidized-flavodoxins + 4 H2O + 2 Citrulline + 2 NO in the cytosol. rxn40643_c (EC 1.14.14.47), no gene assigned.
- H2O [extracellular] + ATP [cytosol] + 2 K+ [extracellular] + 3 Na+ [extracellular] ⇌ 2 K+ [cytosol] + ADP [cytosol] + Phosphate [cytosol] + H+ [cytosol] + 3 Na+ [cytosol]. Sodium Pump (EC 3.6.3.9, 7.2.2.l), no gene assigned.
- H2S + 3 H2O + NADP ⇌ Sulfite + NADPH + 5 H+ in the cytosol. Hydrogen Sulfide Nadp Oxidoreductase, no gene assigned.
- APS + trdrd ⇌ AMP + H+ + Sulfite + trdox in the cytosol. Amp,Sulfite:Thioredoxin-Disulfide Oxidoreductase(Adenosine-5'-Phosphosulfate-Forming) (EC 1.8.4.10), no gene assigned.
- NADPH + O2 + 2 H+ + Myristoyl-CoA ⇌ Tetradecenoyl-CoA + 2 H2O + NADP in the cytosol. Myristicoyl-CoA desaturase (n-C14:0CoA -> n-C14:1CoA), no gene assigned.
- 6 H2O + 6 NAD + NADPH + 6 O2 + 6 CoA + Tetradecenoyl-CoA ⇌ 6 NADH + NADP + 7 Acetyl-CoA + 6 H2O2 + 6 H+ in the cytosol. fatty acid oxidation (double bonds on even num. carbon), peroxisomal, no gene assigned.
- Carnitine + Acetyl-CoA ⇌ O-Acetylcarnitine + CoA in the cytosol. Carnitine O-Acetyltransferase (EC 2.3.1.7), encoded by mpn:MPN114.
- 0.005 BIOT + 0.005 Mn2+ + 0.005 Ca2+ + 0.005 Cl- + 0.005 PAN + 0.005 Pyridoxol + 0.005 Folate + 0.005 Nicotinamide + 0.005 ABEE + 0.005 Riboflavin + 0.005 Thiamin + 0.005 Co2+ + 0.005 Mg + 0.005 Na+ + 0.005 Fe2+ + 0.005 K+ + 0.005 Acetyl-CoA + 0.0005 CoA + 0.0005 FAD + 0.005 NAD + 0.005 NADH + 0.005 NADP + 0.005 NADPH + 0.005 ATP + 0.005 ADP + 0.5 Phosphate + 0.005 PPi + 0.005 GTP + 0.005 GDP → Cofactor Pool in the cytosol. Cofactor Pool, no gene assigned.
- 8 H2O + 8 NAD + NADPH + 8 O2 + 8 CoA + Octadecenoyl-CoA ⇌ 8 NADH + NADP + 9 Acetyl-CoA + 8 H2O2 + 8 H+ in the cytosol. Fatty acid oxidation (double bond on even num. carbon), peroxisomal, no gene assigned.
- 8 H2O + ATP + 8 NAD + 9 CoA + 7 FAD + octadecenoate ⇌ 8 NADH + PPi + AMP + 9 Acetyl-CoA + 9 H+ + 7 FADH2 in the cytosol. Fatty acid oxidation (octadecenoate), no gene assigned.
- 7 H2O + 7 NAD + NADPH + 7 O2 + 7 CoA + Hexadecenoyl-CoA ⇌ 7 NADH + NADP + 8 Acetyl-CoA + 7 H2O2 + 7 H+ in the cytosol. Fatty acid oxidation (double bond on even num. carbon), peroxisomal, no gene assigned.
- NADPH + O2 + 2 H+ + strcoa ⇌ Octadecenoyl-CoA + 2 H2O + NADP in the cytosol. stearoyl-CoA desaturase (n-C18:0CoA -> n-C18:1CoA), no gene assigned.
- octadecenoate + ATP + CoA ⇌ PPi + AMP + Octadecenoyl-CoA in the cytosol. fatty-acid--CoA ligase (octadecenoate), no gene assigned.
- dATP + 0.5 dCTP + TTP + 0.5 dGTP + 4 ATP + H2O → DNA replication + 4 ADP + 4 Phosphate + PPi in the cytosol. DNA replication, no gene assigned.
- Glycerol-3-phosphate + CDP-1,2-ditetradecanoylglycerol ⇌ CMP + Phosphatidylglycerophosphate ditetradecanoyl in the cytosol. Phosphatidylglycerol synthase (n-C14:0) (EC 2.7.8.5), no gene assigned.
- H+ + strcoa + 1-octadecanoyl-sn-glycerol 3-phosphate ⇌ CoA + 1,2-dioctadecanoyl-sn-glycerol 3-phosphate in the cytosol. stearoyl-1-acylglycerol-3-phosphate O-acyltransferase (EC 2.3.1.51), no gene assigned.
- cardiolipin tetraoctadecanoyl + H2O ⇌ 1,2-dioctadecanoyl-sn-glycerol 3-phosphate + Phosphatidylglycerol dioctadecanoyl in the cytosol. cardiolipin hydrolase (periplasm, n-C18:0), no gene assigned.
- 2 Phosphatidylglycerol dioctadecanoyl ⇌ cardiolipin tetraoctadecanoyl + Glycerol in the cytosol. cardiolipin synthase (periplasmic, n-C18:0), no gene assigned.
- Homocitrate ⇌ Homoisocitrate in the cytosol. (R)-2-hydroxybutane-1,2,4-tricarboxylate hydro-lyase [(1R,2S)-1-hydroxybutane-1,2,4-tricarboxylate-forming] (EC 4.2.1.114), no gene assigned.
- 1,2-Diacyl-sn-glycerol ditetradecanoyl + UDP-glucose ⇌ UDP + Monoglucosyl-1,2 dimyristoylglycerol in the cytosol. myristoyl-UDP-glucosyltransferase (monoglucosyl), no gene assigned.
- UDP-glucose + Monoglucosyl-1,2 dimyristoylglycerol ⇌ UDP + Diglucosyl-1,2 dimyristoylglycerol in the cytosol. myristoyl-UDP-glucosyltransferase (diglucosyl), no gene assigned.
- ProtoporphyrinogenIX ⇌ 6 H+ + Protoporphyrin in the cytosol. protoporphyrinogen oxidase anaerobic, no gene assigned.
- NADPH + O2 + 2 H+ + Palmitoyl-CoA ⇌ Hexadecenoyl-CoA + 2 H2O + NADP in the cytosol. Palmitoyl-CoA desaturase (n-C16:0CoA -> n-C16:1CoA), no gene assigned.
- 3 H2O + 3 NADPH + Selenide ⇌ 3 NADP + 10 H+ + Selenite in the cytosol. Hydrogen selenide:NADP+ oxidoreductase (EC 1.8.1.2), no gene assigned.
- 3 H2O + Selenide + 6 Oxidizedferredoxin ⇌ 7 H+ + Selenite + 6 Reducedferredoxin in the cytosol. Hydrogen-sulfide:ferredoxin oxidoreductase (EC 1.8.7.1), no gene assigned.
- 7 Reducedferredoxin + 10 2-Oxoglutarate + 10 L-Glutamine + 20 H+ ⇌ 7 Oxidizedferredoxin + 20 L-Glutamate in the cytosol. L Glutamate Ferredoxin Oxidoreductase Transaminating, no gene assigned.
- 0.5 CTP + 0.5 UTP + 2 ATP + 0.5 GTP + H2O → RNA transcription + 2 ADP + 2 Phosphate + PPi in the cytosol. RNA transcription, no gene assigned.
- 2 O2 + H2S → Sulfate + H+ in the cytosol. Hydrogen sulfide oxidation, no gene assigned.
- H2O + 5-Methyltetrahydrofolate → 4 H+ + 10-Formyltetrahydrofolate in the cytosol. Methenyltetrahydrofolate cyclohydrolase (EC 3.5.4.9), no gene assigned.
- ADP + GTP + H+ ⇌ H2O + Phosphate + AppppA in the cytosol. 5',5'''-P-1,P-4-tetraphosphate phosphorylase, no gene assigned.
- 40 H2O + 40 ATP + N2 + 12 Reduced-ferredoxins ⇌ 40 ADP + 40 Phosphate + 2 NH3 + 26 H+ + 3 H2 + 12 Oxidized-ferredoxins in the cytosol. rxn41598_c (EC 1.18.6.2), no gene assigned.